AGORA2 Bacillus cereus BAG1X1 1: Vitamin B12 metabolism
Organism: Bacillus cereus BAG1X1 1
12 reactions and 10 genes.

1. Cobinamide adenyltransferase, EC 2.5.1.17
   ATP + Cobinamide + H+ <=> Adenosyl cobinamide + triphosphate(5-)  (cytosol)

2. Adenosyl cobinamide kinase (GTP), EC 2.7.1.156
   Adenosyl cobinamide + GTP => Adenosyl cobinamide phosphate + GDP + H+  (cytosol)

3. Adenosyl cobinamide phosphate guanyltransferase, EC 2.7.1.156
   Adenosyl cobinamide phosphate + GTP + H+ => Adenosine-GDP-cobinamide + Diphosphate  (cytosol)

4. Adenosylcobalamin 5-phosphate synthase, EC 3.1.3.73
   Adenosine-GDP-cobinamide + N1-(alpha-D-ribosyl)-5,6-dimethylbenzimidazole => Adenosylcobalamin + GMP + H+  (cytosol)

5. precorrin-5 C1-methyltransferase, EC 2.1.1.-
   S-Adenosyl-L-methionine + cobalt-precorrin 5 + H2O => Acetaldehyde + S-Adenosyl-L-homocysteine + cobalt-precorrin 6 + H+  (cytosol)
   Genes: ICC_RS21400 or WP_016082457.1

6. S adenosyl L methionine precorrin 1 C methyltransferase
   S-Adenosyl-L-methionine + Precorrin 1 <=> S-Adenosyl-L-homocysteine + dihydrosirohydrochlorin  (cytosol)
   Genes: ICC_RS17075 or ICC_RS20350

7. S adenosyl L methionine uroporphyrinogen III C methyltransferase
   S-Adenosyl-L-methionine + Uroporphyrinogen III <=> S-Adenosyl-L-homocysteine + H+ + Precorrin 1  (cytosol)
   Genes: ICC_RS20350 or ICC_RS17075

8. sirohydrochlorin dehydrogenase (NAD), EC 1.3.1.76, 2.1.1.107
   dihydrosirohydrochlorin + NAD+ => H+ + NADH + sirohydrochlorin  (cytosol)
   Genes: 1053170.3.3520_2.peg or 1053170.3.3522_1.peg or 1053170.3.4191_1.peg or 1053170.3.4193_2.peg

9. sirohydrochlorin ferrochelatase, EC 2.1.1.107, 1.3.1.76, 4.99.1.4
   Fe2+ + sirohydrochlorin => 3 H+ + Siroheme  (cytosol)

10. Oxygen Independent coproporphyrinogen-III oxidase, EC 1.3.99.22
   2 S-Adenosyl-L-methionine + Coproporphyrinogen III => 2 CO2 + 2 5-Deoxyadenosine + 2 L-methionine + Protoporphyrinogen IX  (cytosol)
   Genes: ICC_RS22915

11. cob(I)yrinic acid a,c-diamide adenosyltransferase, EC 2.5.1.17
   ATP + Cob(I)yrinate a,c diamide + H+ => Adenosyl cobyrinate diamide + triphosphate(5-)  (cytosol)
   Genes: 1053170.3.4143_30.peg

12. alpha-ribazole 5-phosphate phosphatase, EC 3.1.3.-
   N1-(5-Phospho-alpha-D-ribosyl)-5,6-dimethylbenzimidazole + H2O => phosphate + N1-(alpha-D-ribosyl)-5,6-dimethylbenzimidazole  (cytosol)